Pentose phosphate pathway in Enterococcus raffinosus DSM 5633
Subsystem of AGORA2 Enterococcus raffinosus DSM 5633, a genome-scale metabolic model of Enterococcus raffinosus DSM 5633, version 2.01. It holds 26 reactions and 46 genes.

reaction | equation | compartment | EC | gene rule | PMID
DRBK: Deoxyribokinase | ATP + 2-deoxy-D-ribose => 2-deoxy-D-ribose 5-phosphate(2-) + ADP + H+ | cytosol | 2.7.1.15 | RV13_RS15100 or RV13_RS01675 or RV13_RS13025 | -
DRPAr: 2-Deoxy-D-ribose-5-phosphate acetaldehyde-lyase | 2-deoxy-D-ribose 5-phosphate(2-) <=> Acetaldehyde + Glyceraldehyde 3-phosphate | cytosol | 4.1.2.4 | RV13_RS05470 or RV13_RS10770 or RV13_RS02300 | -
EDA_R: 2-dehydro-3-deoxy-D-gluconate-6-phosphate | 2-Dehydro-3-deoxy-D-gluconate 6-phosphate <=> Glyceraldehyde 3-phosphate + Pyruvate | cytosol | 4.1.2.14 | (RV13_RS09455 or RV13_RS05895 or RV13_RS15535 or RV13_RS17460) and (RV13_RS09455 or RV13_RS15535 or RV13_RS17460) | -
TALA: Transaldolase | Glyceraldehyde 3-phosphate + Sedoheptulose 7-phosphate <=> D-Erythrose 4-phosphate + D-Fructose 6-phosphate | cytosol | 2.2.1.2 | RV13_RS02615 or RV13_RS06180 | -
FBA3: Sedoheptulose 1,7-bisphosphate D-glyceraldehyde-3-phosphate-lyase | Sedoheptulose 1,7-bisphosphate <=> Dihydroxyacetone phosphate + D-Erythrose 4-phosphate | cytosol | 4.1.2.13 | RV13_RS05960 or RV13_RS09315 or RV13_RS09270 or RV13_RS13835 or RV13_RS15790 or RV13_RS18740 | -
TKT2: Transketolase | D-Erythrose 4-phosphate + D-xylulose 5-phosphate(2-) <=> D-Fructose 6-phosphate + Glyceraldehyde 3-phosphate | cytosol | 2.2.1.1 | (RV13_RS04475 or RV13_RS09650) or RV13_RS03350 or RV13_RS03355 | -
TKT1: Transketolase | alpha-D-Ribose 5-phosphate + D-xylulose 5-phosphate(2-) <=> Glyceraldehyde 3-phosphate + Sedoheptulose 7-phosphate | cytosol | 2.2.1.1 | (RV13_RS09650 or RV13_RS04475) or RV13_RS03350 or RV13_RS03355 | -
PFK_3: ATPSedoheptulose 7-phosphate 1-phosphotransferase | ATP + Sedoheptulose 7-phosphate => ADP + H+ + Sedoheptulose 1,7-bisphosphate | cytosol | 2.7.1.11 | RV13_RS17935 or RV13_RS13450 | -
r0570: 2-Deoxy-D-Ribose 1-Phosphate 1, 5-Phosphomutase Ec:5.4.2.7 | 2-Deoxy-D-ribose 1-phosphate <=> 2-deoxy-D-ribose 5-phosphate(2-) | cytosol | 5.4.2.7 | RV13_RS05440 | -
G6PBDH: beta-D-Glucose-6-phosphateNADP+ 1-oxoreductase | beta-D-glucose 6-phosphate + NADP+ <=> 6-phospho-D-glucono-1,5-lactone + H+ + NADPH | cytosol | 1.1.1.49 | RV13_RS07155 | -
PGL: 6-Phosphogluconolactonase | 6-phospho-D-glucono-1,5-lactone + H2O => 6-Phospho-D-gluconate + H+ | cytosol | 3.1.1.31 | RV13_RS14700 | -
GND: Phosphogluconate Dehydrogenase | 6-Phospho-D-gluconate + NADP+ => CO2 + NADPH + D-ribulose 5-phosphate(2-) | cytosol | 1.1.1.351, 1.1.1.44 | RV13_RS13790 or RV13_RS17965 | -
RPE: Ribulose 5-Phosphate 3-Epimerase | D-ribulose 5-phosphate(2-) <=> D-xylulose 5-phosphate(2-) | cytosol | 5.1.3.1 | RV13_RS02380 or RV13_RS05965 or RV13_RS09985 or RV13_RS13710 or RV13_RS05065 or RV13_RS13665 or RV13_RS00270 | -
XU5PG3PL: D-Xylulose 5-phosphate D-glyceraldehyde-3-phosphate-lyase | phosphate + D-xylulose 5-phosphate(2-) => Acetyl phosphate + Glyceraldehyde 3-phosphate + H2O | cytosol | 4.1.2.22 | RV13_RS14245 | -
RPI: Ribose-5-Phosphate Isomerase | alpha-D-Ribose 5-phosphate <=> D-ribulose 5-phosphate(2-) | cytosol | 5.3.1.6 | RV13_RS03265 or (RV13_RS09980 or RV13_RS13620) | -
GND2: phosphogluconate dehydrogenase, NAD-dependent | 6-Phospho-D-gluconate + NAD+ => CO2 + NADH + D-ribulose 5-phosphate(2-) | cytosol | - | RV13_RS13790 or RV13_RS17965 | -
G6PDH2: glucose 6-phosphate dehydrogenase | D-Glucose 6-phosphate + NADP+ => 6-phospho-D-glucono-1,5-lactone + H+ + NADPH | cytosol | - | RV13_RS07155 | -
GNK: gluconokinase | ATP + D-gluconate => 6-Phospho-D-gluconate + ADP + H+ | cytosol | 2.7.1.12 | RV13_RS13785 | -
GNOX: beta-D-Glucose:NAD+ 1-oxoreductase | beta D-glucose + NAD+ <=> Gluconolactone + H+ + NADH | cytosol | 1.1.1.47 | RV13_RS01005 | -
GNOXy: beta-D-Glucose:NADP+ 1-oxoreductase | beta D-glucose + NADP+ <=> Gluconolactone + H+ + NADPH | cytosol | 1.1.1.47 | RV13_RS01005 | -
PPM: Phosphopentomutase | alpha-D-Ribose 1-phosphate <=> alpha-D-Ribose 5-phosphate | cytosol | 5.4.2.-, 5.4.2.2, 5.4.2.7 | RV13_RS05440 | -
PRPPS: Phosphoribosylpyrophosphate Synthetase | ATP + alpha-D-Ribose 5-phosphate <=> AMP + H+ + 5-Phospho-alpha-D-ribose 1-diphosphate | cytosol | 2.7.6.1 | RV13_RS18610 or RV13_RS11825 | -
RBK: Ribokinase | ATP + D-ribose => ADP + H+ + alpha-D-Ribose 5-phosphate | cytosol | 2.7.1.15 | RV13_RS15100 or RV13_RS13025 or RV13_RS01675 | -
RBK_D: D-Ribulokinase | ATP + D-ribulose => ADP + H+ + D-ribulose 5-phosphate(2-) | cytosol | 2.7.1.47 | RV13_RS14230 | -
RBK_L1: L-ribulokinase (L-ribulose) | ATP + L-Ribulose => ADP + H+ + L-Ribulose 5-phosphate | cytosol | 2.7.1.16 | RV13_RS14230 | -
XYLK: Xylulokinase | ATP + D-xylulose => ADP + H+ + D-xylulose 5-phosphate(2-) | cytosol | 2.7.1.17 | RV13_RS09305 | -

Genes: RV13_RS15100, RV13_RS01675, RV13_RS13025, RV13_RS05470, RV13_RS10770, RV13_RS02300, RV13_RS09455, RV13_RS05895, RV13_RS15535, RV13_RS17460, RV13_RS05960, RV13_RS09315, RV13_RS09270, RV13_RS13835, RV13_RS15790, RV13_RS18740, RV13_RS07155, RV13_RS13790, RV13_RS17965, RV13_RS13785, RV13_RS01005, RV13_RS17935, RV13_RS13450, RV13_RS14700, RV13_RS05440, RV13_RS18610, RV13_RS11825, RV13_RS14230, RV13_RS02380, RV13_RS05965, RV13_RS09985, RV13_RS13710, RV13_RS05065, RV13_RS13665, RV13_RS00270, RV13_RS03265, RV13_RS09980, RV13_RS13620, RV13_RS02615, RV13_RS06180, RV13_RS09650, RV13_RS04475, RV13_RS03350, RV13_RS03355, RV13_RS14245, RV13_RS09305